One subsystem of Helicobacter pylori 26695 (matthiaskoenig/cy3sbml), a genome-scale metabolic model of Helicobacter pylori 26695: 20 reactions and 17 genes.
The model file names no subsystems; reactions are grouped by the subsystem or pathway that their identifiers have in BiGG, VMH, KEGG or MetaCyc, so a group may be only a fragment of its pathway.

- H2O + M 2 Phenylacetamide - -> Phenylacetic acid + Ammonium in the cytosol. R - amidase (EC 3.5.1.11, 3.5.1.4), encoded by amiE.
- D-Erythrose 4-phosphate + H2O + Phosphoenolpyruvate -> Phosphate + 2-Dehydro-3-deoxy-D-arabino-heptonate 7-phosphate in the cytosol. 3-deoxy-D-arabino-heptulosonate 7-phosphate synthetase (EC 2.5.1.54), encoded by HP0134.
- 2-Dehydro-3-deoxy-D-arabino-heptonate 7-phosphate -> Phosphate + 3-Dehydroquinate in the cytosol. 3-dehydroquinate synthase (EC 4.2.3.4), encoded by aroB.
- 3-Dehydroquinate <-> H2O + 3-Dehydroshikimate in the cytosol. 3-dehydroquinate dehydratase, irreversible (EC 4.2.1.10), encoded by HP1038.
- Nicotinamide adenine dinucleotide phosphate - reduced + H+ + 3-Dehydroshikimate <-> Nicotinamide adenine dinucleotide phosphate + Shikimate in the cytosol. shikimate dehydrogenase (EC 1.1.1.25, 1.1.1.282), encoded by aroE.
- ATP + Shikimate -> Shikimate 5-phosphate + H+ + ADP in the cytosol. shikimate kinase (EC 2.7.1.71), encoded by aroK.
- Phosphoenolpyruvate + Shikimate 5-phosphate <-> Phosphate + 5-O-(1-Carboxyvinyl)-3-phosphoshikimate in the cytosol. 3-phosphoshikimate 1-carboxyvinyltransferase (EC 2.5.1.19), encoded by HP0401.
- 5-O-(1-Carboxyvinyl)-3-phosphoshikimate -> Phosphate + chorismate in the cytosol. chorismate synthase (EC 4.2.3.5), encoded by HP0663.
- chorismate + L-Glutamine -> Pyruvate + L-Glutamate + H+ + Anthranilate in the cytosol. anthranilate synthase (EC 4.1.3.27), encoded by HP1282 and HP1281.
- 5-Phospho-alpha-D-ribose 1-diphosphate + Anthranilate -> Diphosphate + N-(5-Phospho-D-ribosyl)anthranilate in the cytosol. anthranilate phosphoribosyltransferase (EC 2.4.2.18), encoded by trpD.
- N-(5-Phospho-D-ribosyl)anthranilate -> 1-(2-Carboxyphenylamino)-1-deoxy-D-ribulose 5-phosphate in the cytosol. phosphoribosylanthranilate isomerase (irreversible) (EC 5.3.1.24), encoded by HP1279.
- H+ + 1-(2-Carboxyphenylamino)-1-deoxy-D-ribulose 5-phosphate -> H2O + CO2 + C'-(3-Indolyl)-glycerol 3-phosphate in the cytosol. indole-3-glycerol-phosphate synthase (EC 4.1.1.48), encoded by HP1279.
- L-Serine + C'-(3-Indolyl)-glycerol 3-phosphate -> H2O + L-Tryptophan + Glyceraldehyde 3-phosphate in the cytosol. tryptophan synthase (indoleglycerol phosphate) (EC 4.2.1.20), encoded by HP1278 and trpA.
- C'-(3-Indolyl)-glycerol 3-phosphate -> Indole + Glyceraldehyde 3-phosphate in the cytosol. tryptophan synthase (indoleglycerol phosphate) (EC 4.1.2.8, 4.2.1.20), encoded by HP1278 and trpA.
- L-Serine + Indole -> H2O + L-Tryptophan in the cytosol. tryptophan synthase (indole) (EC 4.2.1.122, 4.2.1.20), encoded by HP1278 and trpA.
- 2-Oxoglutarate + L-Phenylalanine <-> L-Glutamate + Phenylpyruvate in the cytosol. phenylalanine transaminase (EC 2.6.1.1, 2.6.1.5, 2.6.1.57), encoded by HP0672.
- 2-Oxoglutarate + L-Tyrosine <-> L-Glutamate + 3-(4-Hydroxyphenyl)pyruvate in the cytosol. tyrosine transaminase (EC 2.6.1.1, 2.6.1.5, 2.6.1.57), encoded by HP0672.
- chorismate -> Prephenate in the cytosol. chorismate mutase (EC 5.4.99.5), encoded by HP0291.
- Nicotinamide adenine dinucleotide + Prephenate -> CO2 + 3-(4-Hydroxyphenyl)pyruvate + Nicotinamide adenine dinucleotide - reduced in the cytosol. prephenate dehydrogenase (EC 1.3.1.12), encoded by HP1380.
- H+ + Prephenate -> H2O + CO2 + Phenylpyruvate in the cytosol. prephenate dehydratase (EC 4.2.1.51, 4.2.1.91), no gene assigned.

Genes: amiE, trpD, HP1282, HP1281, HP0291, HP0663, HP0134, HP1038, aroB, HP1279, HP0672, HP1380, HP0401, aroE, aroK, HP1278, trpA

Subsystem: Tyrosine, Tryptophan, and Phenylalanine Metabolism